Cardiolipin Biosynthesis CL(i-12:0/i-20:0/a-25:0/i-14:0)[rac] (PW500865)

Organism: Homo sapiens
Category: Metabolic

Reactions among these elements
1. Dihydroxyacetone phosphate + NADH => Glycerol 3-phosphate + NAD; catalysed by Glycerol-3-phosphate dehydrogenase [NAD(+)], cytoplasmic (GPD1)
2. Isododecanoyl-CoA + Glycerol 3-phosphate => Coenzyme A + LysoPA(i-12:0/0:0); catalysed by Glycerol-3-phosphate acyltransferase (GPAM)
3. LysoPA(i-12:0/0:0) + Isoeicosanoyl-CoA => PA(i-12:0/i-20:0) + Coenzyme A; catalysed by 1-Acyl-sn-glycerol-3-phosphate acyltransferase epsilon (AGPAT5)
4. Cytidine triphosphate + PA(i-12:0/i-20:0) => Pyrophosphate + CDP-DG(i-12:0/i-20:0); catalysed by Phosphatidate cytidylyltransferase 2 (CDS2)
5. CDP-DG(i-12:0/i-20:0) + Glycerol 3-phosphate => PGP(i-12:0/i-20:0) + Cytidine monophosphate; catalysed by CDP-diacylglycerol--glycerol-3-phosphate 3-phosphatidyltransferase, mitochondrial (PGS1)

Proteins
Glycerol-3-phosphate dehydrogenase [NAD(+)], cytoplasmic (GPD1, P21695); 1-Acyl-sn-glycerol-3-phosphate acyltransferase epsilon (AGPAT5, Q9NUQ2); Phosphatidate cytidylyltransferase 2 (CDS2, O95674); CDP-diacylglycerol--glycerol-3-phosphate 3-phosphatidyltransferase, mitochondrial (PGS1, Q32NB8); Phosphatidylglycerophosphatase and protein-tyrosine phosphatase 1 (PTPMT1, Q8WUK0); Cardiolipin synthase (CRLS1, Q9UJA2); Glycerol-3-phosphate acyltransferase

Genes in the diagram
GPAM

Metabolites
CDP-DG(a-25:0/i-14:0); CDP-DG(i-12:0/i-20:0); Coenzyme A; Cytidine monophosphate; Cytidine triphosphate; Dihydroxyacetone phosphate; Glycerol 3-phosphate; Hydrogen Ion; Isododecanoyl-CoA; Isoeicosanoyl-CoA; LysoPA(i-12:0/0:0); NAD; NADH; PA(i-12:0/i-20:0); PG(16:0/16:0); PGP(i-12:0/i-20:0); Phosphate; Pyrophosphate; Water

Description
Cardiolipin (CL) is an important component of the inner mitochondrial membrane where it constitutes about 20% of the total lipid composition. It is essential for the optimal function of numerous enzymes that are involved in mitochondrial energy metabolism (Wikipedia). Cardiolipin biosynthesis occurs mainly in the mitochondria, but there also exists an alternative synthesis route for CDP-diacylglycerol that takes place in the endoplasmic reticulum. This second route may supplement this pathway. All membrane-localized enzymes are coloured dark green in the image. First, dihydroxyacetone phosphate (or glycerone phosphate) from glycolysis is used by the cytosolic enzyme glycerol-3-phosphate dehydrogenase [NAD(+)] to synthesize sn-glycerol 3-phosphate. Second, the mitochondrial outer membrane enzyme glycerol-3-phosphate acyltransferase esterifies an acyl-group to the sn-1 position of sn-glycerol 3-phosphate to form 1-acyl-sn-glycerol 3-phosphate (lysophosphatidic acid or LPA). Third, the enzyme 1-acyl-sn-glycerol-3-phosphate acyltransferase converts LPA into phosphatidic acid (PA or 1,2-diacyl-sn-glycerol 3-phosphate) by esterifying an acyl-group to the sn-2 position of the glycerol backbone. PA is then transferred to the inner mitochondrial membrane to continue cardiolipin synthesis. Fourth, magnesium-dependent phosphatidate cytidylyltransferase catalyzes the conversion of PA into CDP-diacylglycerol. Fifth, CDP-diacylglycerol--glycerol-3-phosphate 3-phosphatidyltransferase synthesizes phosphatidylglycerophosphate (PGP). Sixth, phosphatidylglycerophosphatase and protein-tyrosine phosphatase dephosphorylates PGP to form phosphatidylglycerol (PG). Last, cardiolipin synthase catalyzes the synthesis of cardiolipin by transferring a phosphatidyl group from a second CDP-diacylglycerol to PG. It requires a divalent metal cation cofactor.

References
PMID 16678169, PMID 21173190, PMID 22409430, PMID 16460752